One subsystem of Arnold2014_WT_Cntl_Loopless_Cyclic_D0 (HAHerrmann/FluxSamplingCol0Fum2), a genome-scale metabolic model of Arabidopsis thaliana: 5 reactions and 4 genes.

1. Asp carbamoyltransferase, EC 2.1.3.2
   Aspartate + Carbamoyl phosphate -> N-Carbamoyl-L-aspartate + Orthophosphate  (chloroplast)
   Genes: PYRB [AT3G20330] Closed in the default model.

2. DHOase_h, EC 3.5.2.3
   N-Carbamoyl-L-aspartate -> H2O, water + Dihydroorotate  (chloroplast)
   Genes: PYR4 [AT4G22930] Closed in the default model.

3. DHO dehydrogenase, EC 1.3.5.2
   Dihydroorotate + Ubiquinone + H+, proton -> Orotate + Ubiquinol  (mitochondrion)
   Genes: PYRD [AT5G23300] Closed in the default model.

4. orO PR-transferase, EC 2.4.2.10
   Orotate + 5-Phosphoribosyl 1-pyrophosphate -> H+, proton + Orotidine 5-phosphate + Diphosphate, Pyrophosphate  (cytosol)
   Genes: AT3G54470 Closed in the default model.

5. OMP decarboxylase, EC 4.1.1.23
   H+, proton + Orotidine 5-phosphate -> CO2, carbon dioxide + Uridine 5-phosphate  (cytosol)
   Genes: AT3G54470 Closed in the default model.

Subsystem: UMP synthesis